Bile acid biosynthesis in Homo sapiens (part 1 of 2)
Subsystem of blankName (saracardoso/Metabolic_Models), a genome-scale metabolic model of Homo sapiens. It holds 230 reactions and 97 genes.

reaction | equation | compartment | EC | gene rule | PMID
MAR01581 | cholesterol + H+ + NADPH + O2 → 7alpha-hydroxycholesterol + H2O + NADP+ | endoplasmic reticulum | 1.14.13.17 | CYP7A1 | 1591235, 2106520, 7288293 Closed in the default model.
MAR01584 | 7alpha-hydroxycholesterol + NAD+ → 7alpha-hydroxycholest-4-en-3-one + H+ + NADH | endoplasmic reticulum | 1.1.1.181 | HSD3B7 | - Closed in the default model.
MAR01589 | 7alpha-hydroxycholest-4-en-3-one + H+ + NADPH + O2 → 7alpha,12alpha-dihydroxycholest-4-en-3-one + H2O + NADP+ | endoplasmic reticulum | 1.14.13.95 | CYP8B1 | 1591235, 6806291 Closed in the default model.
MAR01590 | 7alpha-hydroxycholest-4-en-3-one + H+ + NADH + O2 → 7alpha,12alpha-dihydroxycholest-4-en-3-one + H2O + NAD+ | endoplasmic reticulum | 1.14.13.95 | CYP8B1 | - Closed in the default model.
MAR01585 | 7alpha-hydroxycholesterol + NADP+ → 7alpha-hydroxycholest-4-en-3-one + H+ + NADPH | endoplasmic reticulum | 1.1.1.181 | HSD3B7 | 12679481 Closed in the default model.
MAR01595 | 7alpha,12alpha-dihydroxycholest-4-en-3-one + H+ + NADPH → 7alpha,12alpha-dihydroxy-5beta-cholestan-3-one + NADP+ | cytosol | 1.3.1.3, 1.3.99.6 | AKR1D1 | 7508385 Closed in the default model.
MAR01598 | 7alpha,12alpha-dihydroxy-5beta-cholestan-3-one + H+ + NADH → 5beta-cholestan-3alpha,7alpha,12alpha-triol + NAD+ | cytosol | 1.1.1.50 | AKR1C4 | 1591235, 3459552 Closed in the default model.
MAR01604 | 5beta-cholestan-3alpha,7alpha,12alpha-triol + H+ + NADPH + O2 → 5beta-cholestane-3alpha,7alpha,12alpha,26-tetrol + H2O + NADP+ | cytosol | 1.14.13.15 | CYP27A1 | 1591235, 271969, 4026854, 7077149
MAR01608 | 5beta-cholestane-3alpha,7alpha,12alpha,26-tetrol + NAD+ → 3alpha,7alpha,12alpha-trihydroxy-5beta-cholestan-26-al + H+ + NADH | cytosol | 1.14.13.15 | CYP27A1 | 1591235, 6338006
MAR01611 | 3alpha,7alpha,12alpha-trihydroxy-5beta-cholestan-26-al + H2O + NAD+ → 3alpha,7alpha,12alpha-trihydroxy-5beta-cholestanate + 2 H+ + NADH | cytosol | 1.14.13.15 | CYP27A1 | 1591235, 5723340, 5914340
MAR01627 | 3alpha,7alpha,12alpha-trihydroxy-5beta-cholestanate + ATP + CoA → 25(R)THCA-CoA + AMP + PPi | cytosol | 6.2.1.7 | SLC27A5 or SLC27A2 | 10479480, 10749848, 11980911
RE2626C | H2O + NADP+ + 3alpha,7alpha,12alpha-trihydroxy-5beta-cholestan-27-al ⇌ 3alpha,7alpha,12alpha-trihydroxy-5beta-cholestanate + 2 H+ + NADPH | cytosol | - | - | 9210654, 9660774
Aldehyde Dehydrogenase (NAD+) | 3alpha,7alpha,12alpha-trihydroxy-5beta-cholestanate + 2 H+ + NADH → H2O + NAD+ + 3alpha,7alpha,12alpha-trihydroxy-5beta-cholestan-27-al | cytosol | 1.2.1.3 | ALDH3A1 or ALDH9A1 | 1591235 Closed in the default model.
RE3252C | 5beta-cholestane-3alpha,7alpha,12alpha,27,27-pentaol ⇌ H2O + 3alpha,7alpha,12alpha-trihydroxy-5beta-cholestan-27-al | cytosol | - | - | 9210654, 9660774
MAR01803 | 3alpha,7alpha,12alpha-trihydroxy-5beta-cholestan-26-al + H+ + NADH ⇌ 5beta-cholestane-3alpha,7alpha,12alpha,27-tetraol + NAD+ | cytosol | 1.14.13.15 | CYP27A1 | 9660774
MAR01804 | 5beta-cholestane-3alpha,7alpha,12alpha,27-tetraol + H+ + NADPH + O2 → 5beta-cholestane-3alpha,7alpha,12alpha,27,27-pentaol + H2O + NADP+ | cytosol | 1.14.13.- | CYP2E1 or CYP27A1 | 9210654, 9660774
RE3251C | 5beta-cholestane-3alpha,7alpha,12alpha,26-tetrol + H+ + NADPH + O2 → 5beta-cholestane-3alpha,7alpha,12alpha,27,27-pentaol + H2O + NADP+ | cytosol | - | - | 9210654, 9660774 Closed in the default model.
MAR01599 | 7alpha,12alpha-dihydroxy-5beta-cholestan-3-one + H+ + NADPH → 5beta-cholestan-3alpha,7alpha,12alpha-triol + NADP+ | cytosol | 1.1.1.50, 1.1.1.213 | AKR1C2 or AKR1C1 or AKR1C3 or AKR1C4 | 1591235, 3459552 Closed in the default model.
MAR01605 | 5beta-cholestan-3alpha,7alpha,12alpha-triol + H+ + NADPH + O2 → 5beta-cholestane-3alpha,7alpha,12alpha,26-tetrol + H2O + NADP+ | mitochondria | 1.14.13.15 | CYP27A1 | 1708392, 2019602, 9660774
MAR01609 | 5beta-cholestane-3alpha,7alpha,12alpha,26-tetrol + NAD+ → 3alpha,7alpha,12alpha-trihydroxy-5beta-cholestan-26-al + H+ + NADH | mitochondria | 1.14.13.15 | CYP27A1 | -
MAR01613 | 3alpha,7alpha,12alpha-trihydroxy-5beta-cholestan-26-al + NADH + O2 → 3alpha,7alpha,12alpha-trihydroxy-5beta-cholestanate + H2O + NAD+ | mitochondria | 1.14.13.15 | CYP27A1 | -
RE2626M | 3alpha,7alpha,12alpha-trihydroxy-5beta-cholestan-27-al + H2O + NADP+ ⇌ 3alpha,7alpha,12alpha-trihydroxy-5beta-cholestanate + 2 H+ + NADPH | mitochondria | - | CYP27A1 | 9210654, 9660774
Aldehyde Dehydrogenase (NAD+) | 3alpha,7alpha,12alpha-trihydroxy-5beta-cholestanate + 2 H+ + NADH → 3alpha,7alpha,12alpha-trihydroxy-5beta-cholestan-27-al + H2O + NAD+ | mitochondria | 1.2.1.3 | ALDH2 or ALDH1B1 or ALDH7A1 | 1591235 Closed in the default model.
MAR01806 | 3alpha,7alpha,12alpha-trihydroxy-5beta-cholestan-27-al + H+ + NADH ⇌ 5beta-cholestane-3alpha,7alpha,12alpha,27-tetraol + NAD+ | mitochondria | 1.14.13.15 | CYP27A1 | 9660774
MAR01802 | 5beta-cholestan-3alpha,7alpha,12alpha-triol + H+ + NADPH + O2 ⇌ 5beta-cholestane-3alpha,7alpha,12alpha,27-tetraol + H2O + NADP+ | mitochondria | 1.14.13.- | CYP2E1 or CYP27A1 | 9660774, 9660774, 9210654
MAR01805 | 5beta-cholestane-3alpha,7alpha,12alpha,27-tetraol + H+ + NADPH + O2 → 5beta-cholestane-3alpha,7alpha,12alpha,27,27-pentaol + H2O + NADP+ | mitochondria | 1.14.13.- | CYP2E1 or CYP27A1 | 9210654, 9660774 Closed in the default model.
MAR01807 | 3alpha,7alpha,12alpha-trihydroxy-5beta-cholestan-27-al + H2O ⇌ 5beta-cholestane-3alpha,7alpha,12alpha,27,27-pentaol | mitochondria | 1.14.13.15 | CYP27A1 | 9210654, 9660774
RE2625M | 5beta-cholestane-3alpha,7alpha,12alpha,26-tetrol + NAD+ ⇌ 3alpha,7alpha,12alpha-trihydroxy-5beta-cholestan-27-al + H+ + NADH | mitochondria | 1.14.13.67 | CYP27A1 | 9660774
MAR01614 | 3alpha,7alpha,12alpha-trihydroxy-5beta-cholestan-26-al + NADPH + O2 → 3alpha,7alpha,12alpha-trihydroxy-5beta-cholestanate + H2O + NADP+ | mitochondria | 1.14.13.15 | CYP27A1 | 1708392, 9660774
MAR01610 | 5beta-cholestane-3alpha,7alpha,12alpha,26-tetrol + NADP+ → 3alpha,7alpha,12alpha-trihydroxy-5beta-cholestan-26-al + H+ + NADPH | mitochondria | 1.14.13.15 | CYP27A1 | 1708392, 9660774
RE3251M | 5beta-cholestane-3alpha,7alpha,12alpha,26-tetrol + H+ + NADPH + O2 → 5beta-cholestane-3alpha,7alpha,12alpha,27,27-pentaol + H2O + NADP+ | mitochondria | - | CYP27A1 | 9210654, 9660774
MAR01624 | 3alpha,7alpha,12alpha-trihydroxy-5beta-cholestanate + ATP + CoA → 25(R)THCA-CoA + AMP + PPi | endoplasmic reticulum | 6.2.1.7 | SLC27A5 or SLC27A2 | 10198260, 3183523, 8301225
MAR01625 | 3alpha,7alpha,12alpha-trihydroxy-5beta-cholestanate + ATP + CoA → 25(R)THCA-CoA + AMP + PPi | peroxisome | 6.2.1.7 | SLC27A5 or SLC27A2 | -
MAR01632 | 25(R)THCA-CoA → 25(S)THCA-CoA | peroxisome | 5.1.99.4 | AMACR | 11864182, 11060344, 10709654, 11060344, 11060344
MAR01638 | 25(S)THCA-CoA + FADH2 + O2 → 3alpha,7alpha,12alpha-trihydroxy-5beta-cholest-24-enoyl-CoA + FAD + 2 H2O | peroxisome | 1.3.3.6, 1.17.99.- | ACOX3 or ACOX1 | -
MAR01642 | 3alpha,7alpha,12alpha-trihydroxy-5beta-cholest-24-enoyl-CoA + H2O → (24R,25R)3alpha,7alpha,12alpha,24-tetrahydroxy-5beta-cholestanoyl-CoA | peroxisome | 4.2.1.107 | ACAA1 and EHHADH and HSD17B4 | 8902629
MAR01646 | (24R,25R)3alpha,7alpha,12alpha,24-tetrahydroxy-5beta-cholestanoyl-CoA + NAD+ → 3alpha,7alpha,12alpha-trihydroxy-5beta-24-oxocholestanoyl-CoA + H+ + NADH | peroxisome | 1.1.1.35, 1.1.1.211 | ACAA1 and EHHADH and HSD17B4 | 11330072
MAR01652 | 3alpha,7alpha,12alpha-trihydroxy-5beta-24-oxocholestanoyl-CoA + CoA → choloyl-CoA + propanoyl-CoA | peroxisome | 2.3.1.176, 2.3.1.16 | ACAA1 or SCP2 or MYO5B | 1121274, 11356164, 6378901
MAR01663 | choloyl-CoA + H2O → cholate + CoA + H+ | peroxisome | 3.1.2.27 | ACOT8 | 11454857, 10944470, 10817395, 11673457
MAR01667 | choloyl-CoA + taurine → CoA + taurocholate | peroxisome | 2.3.1.65 | BAAT | 10884298, 12239217, 12543708, 15026425, 3741411, 6884990
Bile Acid Coenzyme A: Amino Acid N-Acyltransferase | choloyl-CoA + glycine → CoA + glycocholate | peroxisome | 2.3.1.65 | BAAT | - Closed in the default model.
Hydroxysteroid (17-Beta) Dehydrogenase 4 | 3alpha,7alpha,12alpha-trihydroxy-5beta-cholest-24-enoyl-CoA + H+ + NADPH + O2 → 3alpha,7alpha,12alpha-trihydroxy-5beta-24-oxocholestanoyl-CoA + H2O + NADP+ | peroxisome | 3.10.1.1 | HSD17B4 | -
MAR01639 | 25(S)THCA-CoA + O2 → 3alpha,7alpha,12alpha-trihydroxy-5beta-cholest-24-enoyl-CoA + H2O2 | peroxisome | 1.3.3.6, 1.17.99.- | ACOX3 or ACOX1 | 11356170, 8943006 Closed in the default model.
MAR01635 | 25(R)THCA-CoA → 25(S)THCA-CoA | mitochondria | 5.1.99.4 | AMACR | 11864182, 11060344, 10709654, 11060344, 11060344
MAR01637 | 25(S)THCA-CoA + O2 → 3alpha,7alpha,12alpha-trihydroxy-5beta-cholest-24-enoyl-CoA + H2O2 | mitochondria | 1.3.3.6, 1.17.99.- | ACOX3 or ACOX1 | 10709654
MAR01653 | 3alpha,7alpha,12alpha-trihydroxy-5beta-24-oxocholestanoyl-CoA + CoA → choloyl-CoA + propanoyl-CoA | mitochondria | 2.3.1.176, 2.3.1.16 | ACAA1 or SCP2 or MYO5B | 1121274, 11356164, 6378901
MAR01662 | choloyl-CoA + H2O → cholate + CoA + H+ | mitochondria | 3.1.2.27 | ACOT8 | 11454857, 10944470, 10817395, 11673457
MAR03799 | H2O + propanoyl-CoA → CoA + H+ + propanoate | mitochondria | 3.1.2.2 | ACOT7 or ACOT2 or BAAT or ACOT4 or ACOT1 or ACOT6 | 11013297, 11013297 Closed in the default model.
MAR01659 | ATP [cytosol] + choloyl-CoA [cytosol] + H2O [cytosol] → ADP [cytosol] + choloyl-CoA [peroxisome] + H+ [cytosol] + Pi [cytosol] | several | - | IDH3G or PDZD4 or ABCD1 or SLC6A8 or PNCK or DUSP9 or SSR4 or SRPK3 or BCAP31 or PLXNB3 or L1CAM | 18619829 Closed in the default model.
MAR01660 | choloyl-CoA + H2O → cholate + CoA + H+ | cytosol | 3.1.2.27 | ACOT8 | 10884298
MAR01830 | cholate + H2O + NADP+ → 3alpha,12alpha-dihydroxy-5beta-cholanate + H+ + NADPH + O2 | cytosol | 1.14.13.17 | CYP7A1 | 12393855, 11344576
MAR01832 | 3alpha,12alpha-dihydroxy-5beta-cholanate + ATP + CoA ⇌ AMP + deoxycholoyl-CoA + PPi | cytosol | 6.2.1.7 | SLC27A5 or SLC27A2 | 6639941
MAR01835 | CoA + H+ + taurodeoxycholate ⇌ deoxycholoyl-CoA + taurine | cytosol | 2.3.1.65 | BAAT | 11980911, 11980911, 10884298
MAR10069 | deoxycholoyl-CoA + glycine → CoA + glycodeoxycholate | cytosol | - | - | -
MAR01834 | 3alpha,12alpha-dihydroxy-5beta-cholanate + glycine + H+ ⇌ glycodeoxycholate + H2O | cytosol | 3.5.1.24 | - | -
Glycodeoxycholic acid sulfotransferase | glycodeoxycholate + PAPS → H+ + PAP + Glycodeoxycholic acid 3-sulfate | cytosol | 2.8.2.14 | SULT2A1 | 16949895, 19131563, 25210150 Closed in the default model.
MAR01843 | PAPS + taurolithocholate ⇌ H+ + PAP + sulfotaurolithocholate | cytosol | 2.8.2.14 | SULT2A1 | -
MAR01668 | choloyl-CoA + taurine → CoA + taurocholate | cytosol | 2.3.1.65 | BAAT | 10884298, 12239217, 12543708, 15026425, 3741411, 6884990 Closed in the default model.
Taurocholic acid sulfotransferase | PAPS + taurocholate → H+ + PAP + Taurocholic acid 3-sulfate | cytosol | 2.8.2.14 | SULT2A1 | 16949895, 19131563, 25210150 Closed in the default model.
MAR01723 | chenodeoxycholoyl-CoA + taurine → CoA + taurochenodeoxycholate | cytosol | 2.3.1.65 | BAAT | 12810727, 6884990 Closed in the default model.
Taurochenodeoxycholic acid 6alpha-hydroxylase | NADPH + O2 + taurochenodeoxycholate → H2O + NADP+ + Taurohyocholic acid; N-(3alpha,6alpha,7alpha-Trihydroxy-5beta-cholan-24-oyl)taurine | cytosol | 1.14.13.97 | CYP3A4 | 10216279, 17263554 Closed in the default model.
Taurochenodeoxycholic acid sulfotransferase | PAPS + taurochenodeoxycholate → H+ + PAP + Taurochenodeoxycholic acid 3-sulfate | cytosol | 2.8.2.14 | SULT2A1 | 16949895, 19131563, 25210150 Closed in the default model.
MAR01841 | AMP + H+ + PPi + taurolithocholate ⇌ ATP + lithocholate + taurine | cytosol | 6.2.1.-, 2.3.1.65 | BAAT | 11980911, 11980911
MAR01838 | 2 H+ + lithocholate + NADPH + O2 → H2O + hyodeoxycholate + NADP+ | cytosol | 1.14.13.97 | CYP3A4 | - Closed in the default model.
UDP-Glucuronosyltransferase (UGT) cytosolic (hyodeoxycholic acid) | hyodeoxycholate + UDP-glucuronate → H+ + UDP + Hyodeoxycholic acid-24glucuronide, HDCA-24G | cytosol | 2.4.1.17 | UGT2A3 or UGT2A1 or UGT1A3 | 10529008, 8244999, 21995321, 23756265 Closed in the default model.
UDP-Glucuronosyltransferase (UGT) cytosolic (hyodeoxycholic acid) | hyodeoxycholate + UDP-glucuronate → H+ + UDP + Hyodeoxycholic acid-6glucuronide, HDCA-6G | cytosol | 2.4.1.17 | UGT2A3 or UGT2B4 or UGT2B7 or UGT2A1 | 10529008, 8244999, 23756265 Closed in the default model.
MAR10121 | ATP + CoA + hyodeoxycholate → AMP + H+ + PPi + hyodeoxycholoyl-CoA | cytosol | 6.2.1.7 | - | - Closed in the default model.
MAR10122 | H2O + hyodeoxycholoyl-CoA → CoA + hyodeoxycholate | cytosol | - | - | - Closed in the default model.
MAR10123 | taurine + hyodeoxycholoyl-CoA → CoA + H+ + tauro-hyodeoxycholic acid | cytosol | - | - | - Closed in the default model.
MAR10124 | glycine + hyodeoxycholoyl-CoA → CoA + H+ + glycohyodeoxycholic acid | cytosol | - | - | - Closed in the default model.
MAR01839 | H+ + lithocholate + NADPH + O2 → 3alpha,12alpha-dihydroxy-5beta-cholanate + H2O + NADP+ | cytosol | 1.14.13.95 | CYP8B1 | 11980911 Closed in the default model.
3-dehydro-deoxycholic acid formation | 3alpha,12alpha-dihydroxy-5beta-cholanate + H+ + NADPH + O2 → 2 H2O + NADP+ + 3-dehydro-Deoxycholate | cytosol | 1.14.13.97 | CYP3A4 | 15708356, 17263554 Closed in the default model.
UDP-Glucuronosyltransferase (UGT) cytosolic (deoxycholic acid) | 3alpha,12alpha-dihydroxy-5beta-cholanate + UDP-glucuronate → UDP + Deoxycholic acid-24glucuronide, CDA-24G | cytosol | 2.4.1.17 | UGT2B7 or UGT2A1 | 23756265, 21995321 Closed in the default model.
UDP-Glucuronosyltransferase (UGT) cytosolic (deoxycholic acid) | 3alpha,12alpha-dihydroxy-5beta-cholanate + UDP-glucuronate → UDP + Deoxycholic acid-3glucuronide, CDA-3G | cytosol | 2.4.1.17 | UGT2B7 or UGT2A1 | 23756265, 21995321 Closed in the default model.
Deoxycholic acid sulfotransferase | 3alpha,12alpha-dihydroxy-5beta-cholanate + PAPS → H+ + PAP + Deoxycholic acid 3-sulfate | cytosol | 2.8.2.14 | SULT2A1 | 16949895, 19131563, 25210150 Closed in the default model.
MAR01844 | AMP + glycolithocholate + H+ + PPi ⇌ ATP + glycine + lithocholate | cytosol | 6.2.1.-, 2.3.1.65 | BAAT | 11980911, 11980911
MAR01670 | choloyl-CoA + glycine → CoA + glycocholate | cytosol | 2.3.1.65 | BAAT | 10884298, 12239217, 12543708, 15026425, 3741411, 6884990
Glycocholic acid sulfotransferase | glycocholate + PAPS → H+ + PAP + Glycocholic acid 3-sulfate | cytosol | 2.8.2.14 | SULT2A1 | 16949895, 19131563, 25210150 Closed in the default model.
MAR01722 | chenodeoxycholoyl-CoA + glycine → CoA + glycochenodeoxycholate | cytosol | 2.3.1.65 | BAAT | 12810727, 6884990 Closed in the default model.
Glycochenodeoxycholic acid sulfotransferase | glycochenodeoxycholate + PAPS → H+ + PAP + Glycochenodeoxycholic acid 3-sulfate | cytosol | 2.8.2.14 | SULT2A1 | 16949895, 19131563, 25210150 Closed in the default model.
Formation of Glycoursodeoxycholate | glycine + Ursodeoxycholyl Coenzyme A → CoA + glycoursodeoxycholate | cytosol | - | BAAT | 11344576, 6631218 Closed in the default model.
Transport of Bile Acid, Glycoursodeoxycholate, Active Transport | ATP [cytosol] + glycoursodeoxycholate [cytosol] + H2O [cytosol] → ADP [cytosol] + glycoursodeoxycholate [extracellular] + H+ [cytosol] + Pi [cytosol] | several | - | ABCB11 or ABCC3 or ABCC11 | 19498215 Closed in the default model.
Glycoursodeoxycholic acid sulfotransferase | glycoursodeoxycholate + PAPS → H+ + PAP + Glycoursodeoxycholic acid 3-sulfate | cytosol | 2.8.2.14 | SULT2A1 | 16949895, 19131563, 25210150 Closed in the default model.
MAR10108 | glycine + hyocholoyl-CoA → CoA + H+ + glycohyocholic acid | cytosol | - | - | 12810727, 6884990 Closed in the default model.
MAR10114 | glycine + dehydrocholoyl-CoA → CoA + H+ + glycodehydrocholic acid | cytosol | - | - | 12810727, 6884990 Closed in the default model.
MAR10131 | glycine + ursodeoxycholoyl-CoA → CoA + glycoursodeoxycholate | cytosol | - | - | -
3-dehydro-lithocholic acid formation | H+ + lithocholate + NADPH + O2 → 2 H2O + NADP+ + 3-dehydro-Lithocholate | cytosol | 1.14.13.97 | CYP3A4 | 15708356, 17263554 Closed in the default model.
UDP-Glucuronosyltransferase (UGT) cytosolic (lithocholic acid) | lithocholate + UDP-glucuronate → UDP + Lithocholic acid-24glucuronide, CDCA-24G | cytosol | 2.4.1.17 | UGT2A3 or UGT2B7 or UGT2A1 or UGT1A3 | 17058234, 23756265, 25210150 Closed in the default model.
UDP-Glucuronosyltransferase (UGT) cytosolic (lithocholic acid) | lithocholate + UDP-glucuronate → UDP + Lithocholic acid-3glucuronide, CDCA-3G | cytosol | 2.4.1.17 | UGT2A3 or UGT2B7 or UGT2A1 | 17058234, 23756265, 25210150, 16749861, 10529008, 21995321 Closed in the default model.
Lithocholic acid sulfotransferase | lithocholate + PAPS → H+ + PAP + Lithocholic acid 3-sulfate | cytosol | 2.8.2.14 | SULT2A1 | 16949895, 19131563, 25210150 Closed in the default model.
Formation of Tauroursodeoxycholate | taurine + Ursodeoxycholyl Coenzyme A → CoA + tauroursodeoxycholate | cytosol | - | BAAT | 11344576, 6631218
Transport of Bile Acid, Tauroursodeoxycholate, Active Transport | ATP [cytosol] + H2O [cytosol] + tauroursodeoxycholate [cytosol] → ADP [cytosol] + H+ [cytosol] + Pi [cytosol] + tauroursodeoxycholate [extracellular] | several | - | ABCB11 or ABCC3 or ABCC11 | 19498215 Closed in the default model.
Tauroursodeoxycholic acid sulfotransferase | PAPS + tauroursodeoxycholate → H+ + PAP + Tauroursodeoxycholic acid 3-sulfate | cytosol | 2.8.2.14 | SULT2A1 | 16949895, 19131563, 25210150 Closed in the default model.
MAR10099 | taurine + omega-muricholoyl-CoA → CoA + H+ + tauro-omega-muricholic acid | cytosol | - | - | 12810727, 6884990 Closed in the default model.
MAR10107 | taurine + hyocholoyl-CoA → CoA + H+ + taurohyocholic acid | cytosol | - | - | 12810727, 6884990 Closed in the default model.
MAR10113 | taurine + dehydrocholoyl-CoA → CoA + H+ + taurodehydrocholic acid | cytosol | - | - | 12810727, 6884990 Closed in the default model.
MAR10130 | taurine + ursodeoxycholoyl-CoA → CoA + tauroursodeoxycholate | cytosol | - | - | - Closed in the default model.
3-dehydrocholic acid formation | cholate + H+ + NADPH + O2 → 2 H2O + NADP+ + 3-Dehydrocholic acid; 3oxo-7alpha,12alpha-Dihydroxy-5beta-cholan-24-oic acid | cytosol | 1.14.13.97 | CYP3A4 | 15708356, 17263554 Closed in the default model.
UDP-Glucuronosyltransferase (UGT) cytosolic (cholic acid) | cholate + UDP-glucuronate → UDP + Cholic acid-24glucuronide, CA-24G | cytosol | 2.4.1.17 | UGT2A1 | 10529008, 8244999, 21995321, 23756265 Closed in the default model.
Cholic acid sulfotransferase | cholate + PAPS → H+ + PAP + Cholic acid 3-sulfate | cytosol | 2.8.2.14 | SULT2A1 | 16949895, 19131563, 25210150 Closed in the default model.
MAR01673 | 7alpha-hydroxycholest-4-en-3-one + H+ + NADPH → 7alpha-hydroxy-5beta-cholestan-3-one + NADP+ | cytosol | 1.3.1.3, 1.3.99.6 | AKR1D1 | 7508385
MAR01676 | 7alpha-hydroxy-5beta-cholestan-3-one + H+ + NADPH → 5beta-cholestane-3alpha,7alpha-diol + NADP+ | cytosol | 1.1.1.213, 1.1.1.50 | AKR1C2 or AKR1C1 or AKR1C3 or AKR1C4 | 1554355, 1591235, 3459552 Closed in the default model.
MAR01681 | 5beta-cholestane-3alpha,7alpha-diol + H+ + NADPH + O2 → 5beta-cholestane-3alpha,7alpha,26-triol + H2O + NADP+ | cytosol | 1.14.13.15 | CYP27A1 | 1708392, 2019602, 9660774
RE1826C | 5beta-cholestane-3alpha,7alpha-diol + H+ + NADPH + O2 → H2O + NADP+ + 5beta-cholestane-3alpha,7alpha,27-triol | cytosol | 1.1.1.1 | - | 11454857 Closed in the default model.
RE1804C | NAD+ + 5beta-cholestane-3alpha,7alpha,27-triol → 3alpha,7alpha-dihydroxy-5beta-cholestan-26-al + H+ + NADH | cytosol | 1.5.3.11 | - | 9660774 Closed in the default model.
MAR01684 | 3alpha,7alpha-dihydroxy-5beta-cholestan-26-al + H+ + NADH → 5beta-cholestane-3alpha,7alpha,26-triol + NAD+ | cytosol | 1.1.1.1 | ADHFE1 or ADH6 or ADH1A or ADH7 or ADH1B or ADH5 or ADH4 or ADH1C | 5487878, 6338006, 6379302 Closed in the default model.
MAR01692 | 3alpha,7alpha-dihydroxy-5beta-cholestan-26-al + H2O + NAD+ → 3alpha,7alpha-dihydroxy-5beta-cholestanate + 2 H+ + NADH | cytosol | 1.2.1.3 | ALDH3A2 or ALDH2 or ALDH1B1 or ALDH9A1 or ALDH7A1 | 11182138, 8155713, 9538213 Closed in the default model.
MAR01697 | 3alpha,7alpha-dihydroxy-5beta-cholestanate + ATP + CoA → 25(R)DHCA-CoA + AMP + PPi | cytosol | 6.2.1.28, 6.2.1.7 | SLC27A5 or SLC27A2 | 10479480, 10749848, 11980911
Propionyl Coenzyme A C2-Trimethyltridecanoyltransferase | 25(R)DHCA-CoA + CoA + O2 → chenodeoxycholoyl-CoA + H2O + propanoyl-CoA | cytosol | 2.3.1.154 | - | 10706581 Closed in the default model.
MAR01718 | chenodeoxycholoyl-CoA + H2O → chenodiol + CoA + H+ | cytosol | 3.1.2.2 | ACOT7 or ACOT2 or BAAT or ACOT4 or ACOT1 or ACOT6 | 11673457, 11454857, 10944470, 10817395 Closed in the default model.
MAR01726 | AMP + chenodeoxycholoyl-CoA + PPi ⇌ ATP + chenodiol + CoA | cytosol | 6.2.1.7 | SLC27A5 or SLC27A2 | 10749848, 10884298, 15026425, 438652, 6173037
MAR01729 | chenodiol + PAPS → H+ + PAP + sulfochenodeoxycholate | cytosol | 2.8.2.14 | SULT2A1 | -
MAR01730 | H2O + sulfochenodeoxycholate → chenodiol + H+ + sulfate | cytosol | 3.1.6.2 | STS | 1606923, 10049998 Closed in the default model.
RE1807C | 3alpha,7alpha-dihydroxy-5beta-cholestan-26-al + H2O + NADP+ → 3alpha,7alpha-dihydroxy-5beta-cholestanate + 2 H+ + NADPH | cytosol | 5.3.3.8 | - | 9660774 Closed in the default model.
MAR01678 | 7alpha-hydroxy-5beta-cholestan-3-one + H+ + NADH → 5beta-cholestane-3alpha,7alpha-diol + NAD+ | cytosol | 1.1.1.50 | AKR1C4 | 1554355, 1591235, 3459552